One subsystem of KBase model GCF_000189775.2, a genome-scale metabolic model of Thermoanaerobacterium xylanolyticum LX-11: 3 reactions and 1 gene.
The model file names no subsystems; reactions are grouped by the subsystem or pathway that their identifiers have in BiGG, VMH, KEGG or MetaCyc, so a group may be only a fragment of its pathway.

1. L-ascorbate 6-phosphate lactonase, EC 3.1.1.-
   H2O + L-Ascorbate 6-phosphate -> 3-keto-L-gulonate-6-phosphate  (cytosol)
   Genes: THEXY_RS10805

2. 2-dehydro-3-deoxy-L-pentonate glycolaldehyde-lyase (pyruvate-forming), EC 4.1.2.18, 4.1.2.28
   Pyruvate + Glycolaldehyde -> 2-Dehydro-3-deoxy-L-pentonate  (cytosol)

3. 2-Dehydro-3-deoxy-L-arabinonate hydro-lyase, EC 4.2.1.141, 4.2.1.43
   2-Dehydro-3-deoxy-L-pentonate -> H2O + 2,5-Dioxopentanoate  (cytosol)

Subsystem: Ascorbate and aldarate metabolism